P1_A3 (Mvgnu/glyclact): ATP-driven transport
Organism: an organism or community that the file does not name
11 reactions and 18 genes.
The model file names no subsystems; reactions are grouped by the subsystem or pathway that their identifiers have in BiGG, VMH, KEGG or MetaCyc, so a group may be only a fragment of its pathway.

- L-Arginine [extracellular space] + ATP [cytosol] + H2O [cytosol] -> ADP [cytosol] + L-Arginine [cytosol] + H+ [cytosol] + Phosphate [cytosol]. L-arginine transport via ABC system (EC 3.6.3.21), encoded by LPDLLENK_02472 or LPDLLENK_04373 or LPDLLENK_04502 or (LPDLLENK_03742 and LPDLLENK_03743 and LPDLLENK_03744). Rhea 29879, 29880; MetaNetX MNXR95952.
- L-Asparagine [extracellular space] + ATP [cytosol] + H2O [cytosol] -> ADP [cytosol] + L-Asparagine [cytosol] + H+ [cytosol] + Phosphate [cytosol]. L-asparagine transport via ABC system, encoded by LPDLLENK_02472 or LPDLLENK_04373 or LPDLLENK_04502. MetaNetX MNXR96065.
- ATP [cytosol] + Glycine [extracellular space] + H2O [cytosol] -> ADP [cytosol] + Glycine [cytosol] + H+ [cytosol] + Phosphate [cytosol]. Glycine transport via ABC system, encoded by LPDLLENK_02472 or LPDLLENK_04373 or LPDLLENK_04502. MetaNetX MNXR100367.
- ATP [cytosol] + H2O [cytosol] + L-Lysine [extracellular space] -> ADP [cytosol] + H+ [cytosol] + L-Lysine [cytosol] + Phosphate [cytosol]. L-lysine transport via ABC system (EC 3.6.3.21), encoded by LPDLLENK_02472 or LPDLLENK_04373 or LPDLLENK_04502. Rhea 29887, 29888; MetaNetX MNXR101265.
- ATP [cytosol] + H2O [cytosol] + Sodium [extracellular space] -> ADP [cytosol] + H+ [cytosol] + Sodium [cytosol] + Phosphate [cytosol]. NAabc, encoded by LPDLLENK_03486 or LPDLLENK_04039.
- ATP [cytosol] + H2O [cytosol] + Nitrate [extracellular space] -> ADP [cytosol] + H+ [cytosol] + Nitrate [cytosol] + Phosphate [cytosol]. NO3abc, encoded by (LPDLLENK_03523 and LPDLLENK_03648) or (LPDLLENK_00279 and LPDLLENK_00280 and LPDLLENK_00282).
- ATP [cytosol] + H2O [cytosol] + L-Phenylalanine [extracellular space] -> ADP [cytosol] + H+ [cytosol] + L-Phenylalanine [cytosol] + Phosphate [cytosol]. PHEabc, encoded by LPDLLENK_02472 or LPDLLENK_04373 or LPDLLENK_04502.
- ATP [cytosol] + H2O [cytosol] + L-Serine [extracellular space] -> ADP [cytosol] + H+ [cytosol] + Phosphate [cytosol] + L-Serine [cytosol]. L-serine transport via ABC system, encoded by LPDLLENK_02472 or LPDLLENK_04373 or LPDLLENK_04502. MetaNetX MNXR104351.
- ATP [cytosol] + H2O [cytosol] + L-Threonine [extracellular space] -> ADP [cytosol] + H+ [cytosol] + Phosphate [cytosol] + L-Threonine [cytosol]. L-threonine transport via ABC system, encoded by LPDLLENK_02472 or LPDLLENK_04373 or LPDLLENK_04502 or (LPDLLENK_02484 and LPDLLENK_02486 and LPDLLENK_02487 and LPDLLENK_02488 and LPDLLENK_02489). MetaNetX MNXR104849.
- ATP [cytosol] + H2O [cytosol] + L-Tryptophan [extracellular space] -> ADP [cytosol] + H+ [cytosol] + Phosphate [cytosol] + L-Tryptophan [cytosol]. TRPabc, encoded by LPDLLENK_02472 or LPDLLENK_04373 or LPDLLENK_04502.
- ATP [cytosol] + H2O [cytosol] + L-Tyrosine [extracellular space] -> ADP [cytosol] + H+ [cytosol] + Phosphate [cytosol] + L-Tyrosine [cytosol]. TYRabc, encoded by LPDLLENK_02472 or LPDLLENK_04373 or LPDLLENK_04502.